A KEGG organism pathway
Organism: Bacillus amyloliquefaciens TA208 (Prokaryotes > Bacteria > Bacilli > Bacillus)
The steps and any description are KEGG's general ones. This genome's genes are matched to them by orthology.

Reaction sequence 1
1) alpha-D-Glucose => alpha-D-Glucose 6-phosphate. ATP + alpha-D-Glucose <=> ADP + alpha-D-Glucose 6-phosphate (R01786, EC 2.7.1.2). Catalysed by glucokinase: glcK (BAMTA208_12770).
2) alpha-D-Glucose 6-phosphate <=> D-Fructose 6-phosphate (R13199, EC 5.3.1.9). Catalysed by glucose-6-phosphate isomerase: pgi (BAMTA208_15580).
3) D-Fructose 6-phosphate => D-Fructose 1,6-bisphosphate. ATP + D-Fructose 6-phosphate <=> ADP + D-Fructose 1,6-bisphosphate (R00756, EC 2.7.1.11). Catalysed by 6-phosphofructokinase 1: pfkA (BAMTA208_14345).
4) D-Fructose 1,6-bisphosphate <=> Glycerone phosphate + D-Glyceraldehyde 3-phosphate (R01068, EC 4.1.2.13). Catalysed by fructose-bisphosphate aldolase, class II: fbaA (BAMTA208_18810).
5) Glycerone phosphate <=> D-Glyceraldehyde 3-phosphate. D-Glyceraldehyde 3-phosphate <=> Glycerone phosphate (R01015, EC 5.3.1.1). Catalysed by triosephosphate isomerase (TIM): tpiA (BAMTA208_17275).
6) D-Glyceraldehyde 3-phosphate <=> 3-Phospho-D-glyceroyl phosphate. D-Glyceraldehyde 3-phosphate + Orthophosphate + NAD+ <=> 3-Phospho-D-glyceroyl phosphate + NADH + H+ (R01061, EC 1.2.1.12, 1.2.1.59). Catalysed by glyceraldehyde 3-phosphate dehydrogenase (phosphorylating): gapA (BAMTA208_17285); glyceraldehyde-3-phosphate dehydrogenase (NAD(P)+) (phosphorylating): gapB (BAMTA208_14250). Alternatively: D-Glyceraldehyde 3-phosphate + Orthophosphate + NADP+ <=> 3-Phospho-D-glyceroyl phosphate + NADPH + H+ (R01063, EC 1.2.1.59). Catalysed by glyceraldehyde-3-phosphate dehydrogenase (NAD(P)+) (phosphorylating): gapB.
7) 3-Phospho-D-glyceroyl phosphate <=> 3-Phospho-D-glycerate. ATP + 3-Phospho-D-glycerate <=> ADP + 3-Phospho-D-glyceroyl phosphate (R01512, EC 2.7.2.3). Catalysed by phosphoglycerate kinase: pgk (BAMTA208_17280).
8) 3-Phospho-D-glycerate <=> 2-Phospho-D-glycerate. 2-Phospho-D-glycerate <=> 3-Phospho-D-glycerate (R01518, EC 5.4.2.12). Catalysed by 2,3-bisphosphoglycerate-independent phosphoglycerate mutase: pgm (BAMTA208_17270).
9) 2-Phospho-D-glycerate <=> Phosphoenolpyruvate. 2-Phospho-D-glycerate <=> Phosphoenolpyruvate + H2O (R00658, EC 4.2.1.11). Catalysed by enolase 1/2/3: eno (BAMTA208_17265).
10) Phosphoenolpyruvate => Pyruvate. ATP + Pyruvate <=> ADP + Phosphoenolpyruvate (R00200, EC 2.7.1.40). Catalysed by pyruvate kinase: pyk (BAMTA208_14340).

Reaction sequence 2
1) Oxaloacetate => Phosphoenolpyruvate. ATP + Oxaloacetate <=> ADP + Phosphoenolpyruvate + CO2 (R00341, EC 4.1.1.49). Catalysed by phosphoenolpyruvate carboxykinase (ATP): pckA (BAMTA208_14975).
2) Phosphoenolpyruvate <=> 2-Phospho-D-glycerate. Reaction R00658 (eno), as in step 9 of reaction sequence 1.
3) 2-Phospho-D-glycerate <=> 3-Phospho-D-glycerate. Reaction R01518 (pgm), as in step 8 of reaction sequence 1.
4) 3-Phospho-D-glycerate <=> 3-Phospho-D-glyceroyl phosphate. Reaction R01512 (pgk), as in step 7 of reaction sequence 1.
5) 3-Phospho-D-glyceroyl phosphate <=> D-Glyceraldehyde 3-phosphate. Reaction R01061 (gapA, gapB), as in step 6 of reaction sequence 1. Alternatively: Reaction R01063 (gapB), as in step 6 of reaction sequence 1.
6) D-Glyceraldehyde 3-phosphate <=> Glycerone phosphate. Reaction R01015 (tpiA), as in step 5 of reaction sequence 1.
7) Glycerone phosphate + D-Glyceraldehyde 3-phosphate <=> D-Fructose 1,6-bisphosphate. Reaction R01068 (fbaA), as in step 4 of reaction sequence 1.
8) D-Fructose 1,6-bisphosphate => D-Fructose 6-phosphate. D-Fructose 1,6-bisphosphate + H2O <=> D-Fructose 6-phosphate + Orthophosphate (R00762, EC 3.1.3.11). Catalysed by fructose-1,6-bisphosphatase II: glpX (BAMTA208_18795); fructose-1,6-bisphosphatase III: fbp (BAMTA208_20155).

Reaction sequence 3
1) Pyruvate + Thiamin diphosphate => 2-(alpha-Hydroxyethyl)thiamine diphosphate. Pyruvate + Thiamin diphosphate <=> 2-(alpha-Hydroxyethyl)thiamine diphosphate + CO2 (R00014, EC 1.2.4.1). Catalysed by pyruvate dehydrogenase E1 component subunit alpha: pdhA (BAMTA208_09855); pyruvate dehydrogenase E1 component subunit beta: pdhB (BAMTA208_09850).
2) 2-(alpha-Hydroxyethyl)thiamine diphosphate + Enzyme N6-(lipoyl)lysine <=> [Dihydrolipoyllysine-residue acetyltransferase] S-acetyldihydrolipoyllysine + Thiamin diphosphate (R03270, EC 1.2.4.1). Catalysed by pyruvate dehydrogenase E1 component subunit alpha: pdhA; pyruvate dehydrogenase E1 component subunit beta: pdhB.
3) [Dihydrolipoyllysine-residue acetyltransferase] S-acetyldihydrolipoyllysine <=> Acetyl-CoA + Enzyme N6-(dihydrolipoyl)lysine. Acetyl-CoA + Enzyme N6-(dihydrolipoyl)lysine <=> CoA + [Dihydrolipoyllysine-residue acetyltransferase] S-acetyldihydrolipoyllysine (R02569, EC 2.3.1.12). Catalysed by pyruvate dehydrogenase E2 component (dihydrolipoyllysine-residue acetyltransferase): acoC (BAMTA208_03755), pdhC (BAMTA208_09845).
- Alternative to steps 1-3: Pyruvate => Acetyl-CoA. Pyruvate + CoA + NAD+ <=> Acetyl-CoA + CO2 + NADH + H+ (R00209, EC 1.2.1.104). Catalysed by pyruvate dehydrogenase E1 component subunit alpha: pdhA; pyruvate dehydrogenase E1 component subunit beta: pdhB; dihydrolipoyl dehydrogenase: acoL (BAMTA208_03760), lpdV (BAMTA208_12335), pdhD (BAMTA208_09840); pyruvate dehydrogenase E2 component (dihydrolipoyllysine-residue acetyltransferase): acoC, pdhC.
4) Enzyme N6-(dihydrolipoyl)lysine <=> Enzyme N6-(lipoyl)lysine. Enzyme N6-(dihydrolipoyl)lysine + NAD+ <=> Enzyme N6-(lipoyl)lysine + NADH + H+ (R07618, EC 1.8.1.4). Catalysed by dihydrolipoyl dehydrogenase: acoL, lpdV, pdhD.

Further reactions
- alpha-D-Glucose <=> beta-D-Glucose (R01602, EC 5.1.3.3). Catalysed by aldose 1-epimerase: yoxA (BAMTA208_07800).
- beta-D-Glucose => beta-D-Glucose 6-phosphate. ATP + beta-D-Glucose <=> ADP + beta-D-Glucose 6-phosphate (R01600, EC 2.7.1.2). Catalysed by glucokinase: glcK.
- alpha-D-Glucose 6-phosphate <=> beta-D-Glucose 6-phosphate (R02739, EC 5.3.1.9). Catalysed by glucose-6-phosphate isomerase: pgi.
- alpha-D-Glucose 6-phosphate <=> beta-D-Fructose 6-phosphate (R02740, EC 5.3.1.9). Catalysed by glucose-6-phosphate isomerase: pgi.
- Acetate => Acetyl-CoA. ATP + Acetate + CoA <=> AMP + Diphosphate + Acetyl-CoA (R00235, EC 6.2.1.1). Catalysed by acetyl-CoA synthetase: ytcI (BAMTA208_14480), acsA (BAMTA208_14600).
- Acetaldehyde <=> Acetate. Acetaldehyde + NAD+ + H2O <=> Acetate + NADH + H+ (R00710, EC 1.2.1.3). Catalysed by aldehyde dehydrogenase (NAD+): dhaS (BAMTA208_07510), aldX (BAMTA208_20080).
- (S)-Lactate <=> Pyruvate. (S)-Lactate + NAD+ <=> Pyruvate + NADH + H+ (R00703, EC 1.1.1.27). Catalysed by L-lactate dehydrogenase: ldh (BAMTA208_01405).
- Ethanol <=> Acetaldehyde. Ethanol + NADP+ <=> Acetaldehyde + NADPH + H+ (R00746, EC 1.1.1.2). Catalysed by alcohol dehydrogenase (NADP+): adhA (BAMTA208_02480).
- Ethanol <=> Acetaldehyde. Ethanol + NAD+ <=> Acetaldehyde + NADH + H+ (R00754, EC 1.1.1.1). Catalysed by S-(hydroxymethyl)glutathione dehydrogenase / alcohol dehydrogenase: adhB (BAMTA208_02545), BAMTA208_01520; alcohol dehydrogenase, propanol-preferring: BAMTA208_08285.
- D-Glucose 1-phosphate <=> alpha-D-Glucose 6-phosphate (R00959, EC 5.4.2.2). Catalysed by phosphoglucomutase: pgcA (BAMTA208_04345).
- D-Glucose => alpha-D-Glucose 6-phosphate. Protein N(pi)-phospho-L-histidine + D-Glucose <=> Protein histidine + alpha-D-Glucose 6-phosphate (R02738, EC 2.7.1.199). Catalysed by sugar PTS system EIIA component: ypqE (BAMTA208_05855); glucose PTS system EIICBA or EIICB component: ptsG (BAMTA208_10200).
- Salicin => Salicin 6-phosphate. Protein N(pi)-phospho-L-histidine + Salicin <=> Protein histidine + Salicin 6-phosphate (R04394, EC 2.7.1.-). Catalysed by sugar PTS system EIIA component: ypqE.
- Salicin 6-phosphate => beta-D-Glucose 6-phosphate. Salicin 6-phosphate + H2O <=> Salicyl alcohol + beta-D-Glucose 6-phosphate (R05134, EC 3.2.1.86). Catalysed by 6-phospho-beta-glucosidase: licH (BAMTA208_19505); 6-phospho-beta-glucosidase: bglA (BAMTA208_07345), bglC (BAMTA208_01535), ydhP (BAMTA208_19580), bglH (BAMTA208_19820).
- Arbutin => Arbutin 6-phosphate. Protein N(pi)-phospho-L-histidine + Arbutin <=> Protein histidine + Arbutin 6-phosphate (R05132, EC 2.7.1.-). Catalysed by sugar PTS system EIIA component: ypqE.
- Arbutin 6-phosphate => beta-D-Glucose 6-phosphate. Arbutin 6-phosphate + H2O <=> Hydroquinone + beta-D-Glucose 6-phosphate (R05133, EC 3.2.1.86). Catalysed by 6-phospho-beta-glucosidase: licH; 6-phospho-beta-glucosidase: bglA, bglC, ydhP, bglH.

Name of this pathway: Glycolysis / Gluconeogenesis - Bacillus amyloliquefaciens TA208
KEGG pathway baz00010
Class: Metabolism > Carbohydrate metabolism

Glycolysis is the process of converting glucose into pyruvate and generating small amounts of ATP (energy) and NADH (reducing power). It is a central pathway that produces important precursor metabolites: six-carbon compounds of glucose-6P and fructose-6P and three-carbon compounds of glycerone-P, glyceraldehyde-3P, glycerate-3P, phosphoenolpyruvate, and pyruvate. Acetyl-CoA, another important precursor metabolite, is produced by oxidative decarboxylation of pyruvate. When the enzyme genes of this pathway are examined in completely sequenced genomes, the reaction steps of three-carbon compounds from glycerone-P to pyruvate form a conserved core module, which is found in almost all organisms and which sometimes contains operon structures in bacterial genomes. Gluconeogenesis is a synthesis pathway of glucose from noncarbohydrate precursors. It is essentially a reversal of glycolysis with minor variations of alternative paths.

Modules complete in this genome
- Glycolysis, core module involving three-carbon compounds (M00002)
- Gluconeogenesis, oxaloacetate => fructose-6P (M00003)
- Glycolysis (Embden-Meyerhof pathway), glucose => pyruvate (M00001)
- Pyruvate oxidation, pyruvate => acetyl-CoA (M00307)
